NAD Metabolism in an organism or community that the file does not name
Subsystem of NP_bin_53_pep (JianfengLiu1/Biohydrogen_GEMs_iMeta), a genome-scale metabolic model of an organism or community that the file does not name. It holds 5 reactions and 4 genes.
The model file names no subsystems; reactions are grouped by the subsystem or pathway that their identifiers have in BiGG, VMH, KEGG or MetaCyc, so a group may be only a fragment of its pathway.

- ATP + Deamino-NAD+ + L-Glutamine + H2O -> AMP + L-Glutamate + H+ + NAD+ + Diphosphate in the cytosol. Nicotinate-mononucleotide adenylyltransferase (EC 6.3.5.1), encoded by NP_bin_53_GM000764.
- H2O + NMN -> Phosphate + N Ribosylnicotinamide in the cytosol. Nicotinamide ribonucleotide phosphohydrolase (EC 3.1.3.-, 3.1.3.5), encoded by NP_bin_53_GM000945 or NP_bin_53_GM001435.
- Phosphate + N Ribosylnicotinamide <-> H+ + Nicotinamide + Alpha-D-Ribose 1-phosphate in the cytosol. Purine nucleoside phosphorylase (EC 2.4.2.1), encoded by NP_bin_53_GM000690.
- H+ + Nicotinate + Alpha-D-Ribose 1-phosphate -> Nicotinate D-ribonucleoside + Phosphate in the cytosol. Nucleotide phosphatase (EC 2.4.2.1), encoded by NP_bin_53_GM000690.
- H2O + Nicotinate D-ribonucleotide -> Nicotinate D-ribonucleoside + Phosphate in the cytosol. 5'-nucleotidase (EC 3.1.3.-, 3.1.3.5), encoded by NP_bin_53_GM000945 or NP_bin_53_GM001435.